A KEGG organism pathway
Organism: Staphylococcus aureus subsp. aureus USA300_FPR3757 (CA-MRSA) (Prokaryotes > Bacteria > Bacilli > Staphylococcus)
Genes are placed on KEGG's reference pathway by orthology. The organism may not use every step.

## Reaction sequence 1
1. Nitrate <=> Nitrite. Nitrite + Acceptor + H2O <=> Nitrate + Reduced acceptor (R00798, EC 1.7.99.-). Catalysed by nitrate reductase / nitrite oxidoreductase, alpha subunit: SAUSA300_2343; nitrate reductase / nitrite oxidoreductase, beta subunit: narH (SAUSA300_2342); nitrate reductase gamma subunit: narI (SAUSA300_2340).
2. Nitrite => Ammonia. Ammonia + 3 NAD+ + 2 H2O <=> Nitrite + 3 NADH + 3 H+ (R00787, EC 1.7.1.4). Catalysed by nitrite reductase [NAD(P)H] small subunit: nirD (SAUSA300_2345); nitrite reductase [NAD(P)H] large subunit: nirB (SAUSA300_2346). Alternatively: Ammonia + 3 NADP+ + 2 H2O <=> Nitrite + 3 NADPH + 3 H+ (R00789, EC 1.7.1.4). Catalysed by nitrite reductase [NAD(P)H] small subunit: nirD; nitrite reductase [NAD(P)H] large subunit: nirB.

## Further reactions
* Nitrate => Nitrite. Nitrate + Hydroquinone <=> Nitrite + Quinone + H2O (R09497, EC 1.7.5.1). Catalysed by nitrate reductase / nitrite oxidoreductase, alpha subunit: SAUSA300_2343; nitrate reductase / nitrite oxidoreductase, beta subunit: narH; nitrate reductase gamma subunit: narI.
* Carbamoyl phosphate => Carbamate. ATP + Carbamate <=> ADP + Carbamoyl phosphate (R01395, EC 2.7.2.2). Catalysed by carbamate kinase: arcC (SAUSA300_2567), arcC (SAUSA300_0061), arcC (SAUSA300_1063).
* Ammonia => L-Glutamine. ATP + L-Glutamate + Ammonia <=> ADP + Orthophosphate + L-Glutamine (R00253, EC 6.3.1.2). Catalysed by glutamine synthetase: glnA (SAUSA300_1201).
* L-Glutamate <=> Ammonia. L-Glutamate + NAD+ + H2O <=> 2-Oxoglutarate + Ammonia + NADH + H+ (R00243, EC 1.4.1.2). Catalysed by glutamate dehydrogenase: gudB (SAUSA300_0861).
* L-Glutamate <=> Ammonia. L-Glutamate + NADP+ + H2O <=> 2-Oxoglutarate + Ammonia + NADPH + H+ (R00248, EC 1.4.1.13). Catalysed by glutamate synthase (NADPH) large chain: gltB (SAUSA300_0445); glutamate synthase (NADPH) small chain: gltD (SAUSA300_0446).
* L-Glutamine => L-Glutamate. 2 L-Glutamate + NADP+ <=> L-Glutamine + 2-Oxoglutarate + NADPH + H+ (R00114, EC 1.4.1.13). Catalysed by glutamate synthase (NADPH) large chain: gltB; glutamate synthase (NADPH) small chain: gltD.
* 2-Nitropropane => Nitrite. Ethylnitronate + Oxygen + Reduced FMN <=> Acetaldehyde + Nitrite + FMN + H2O (R00025, EC 1.13.12.16). Catalysed by nitronate monooxygenase: SAUSA300_0825.

The pathway described above: Nitrogen metabolism - Staphylococcus aureus subsp. aureus USA300_FPR3757 (CA-MRSA)
KEGG pathway saa00910
Class: Metabolism > Energy metabolism
